Methane metabolism in an organism or community that the file does not name
Subsystem of AAA028A23 (joshamilton/Hamilton_acI_2017), a genome-scale metabolic model of an organism or community that the file does not name. It holds 3 reactions and 3 genes.
The model file names no subsystems; reactions are grouped by the subsystem or pathway that their identifiers have in BiGG, VMH, KEGG or MetaCyc, so a group may be only a fragment of its pathway.

1. D-Fructose-1,6-bisphosphate D-glyceraldehyde-3-phosphate-lyase (rxn00786_c), EC 4.1.2.13
   D-fructose-1,6-bisphosphate <=> Glycerone-phosphate + Glyceraldehyde3-phosphate  (cytosol)
   Genes: AAA028A23_CDS_1712

2. ATP:D-fructose-6-phosphate 1-phosphotransferase (rxn00545_c), EC 2.7.1.11
   D-fructose-6-phosphate <=> D-fructose-1,6-bisphosphate  (cytosol)
   Genes: AAA028A23_CDS_1419

3. D-Fructose-1,6-bisphosphate 1-phosphohydrolase (rxn00549_c), EC 3.1.3.11
   D-fructose-1,6-bisphosphate => D-fructose-6-phosphate  (cytosol)
   Genes: AAA028A23_CDS_1182